Cardiolipin Biosynthesis CL(8:0/11:0/i-22:0/25:0) (SMP0226979)

Organism: Homo sapiens
Category: Metabolite Pathway / Metabolic

Summary:
Cardiolipin (CL) is an important component of the inner mitochondrial membrane where it constitutes about 20% of the total lipid composition. It is essential for the optimal function of numerous enzymes that are involved in mitochondrial energy metabolism (Wikipedia). Cardiolipin biosynthesis occurs mainly in the mitochondria, but there also exists an alternative synthesis route for CDP-diacylglycerol that takes place in the endoplasmic reticulum. This second route may supplement this pathway. All membrane-localized enzymes are coloured dark green in the image. First, dihydroxyacetone phosphate (or glycerone phosphate) from glycolysis is used by the cytosolic enzyme glycerol-3-phosphate dehydrogenase [NAD(+)] to synthesize sn-glycerol 3-phosphate. Second, the mitochondrial outer membrane enzyme glycerol-3-phosphate acyltransferase esterifies an acyl-group to the sn-1 position of sn-glycerol 3-phosphate to form 1-acyl-sn-glycerol 3-phosphate (lysophosphatidic acid or LPA). Third, the enzyme 1-acyl-sn-glycerol-3-phosphate acyltransferase converts LPA into phosphatidic acid (PA or 1,2-diacyl-sn-glycerol 3-phosphate) by esterifying an acyl-group to the sn-2 position of the glycerol backbone. PA is then transferred to the inner mitochondrial membrane to continue cardiolipin synthesis. Fourth, magnesium-dependent phosphatidate cytidylyltransferase catalyzes the conversion of PA into CDP-diacylglycerol. Fifth, CDP-diacylglycerol--glycerol-3-phosphate 3-phosphatidyltransferase synthesizes phosphatidylglycerophosphate (PGP). Sixth, phosphatidylglycerophosphatase and protein-tyrosine phosphatase dephosphorylates PGP to form phosphatidylglycerol (PG). Last, cardiolipin synthase catalyzes the synthesis of cardiolipin by transferring a phosphatidyl group from a second CDP-diacylglycerol to PG. It requires a divalent metal cation cofactor.

References:
PMID 16678169, PMID 21173190, PMID 22409430, PMID 16460752, PMID 24549054, PMID 7772607, PMID 14702039, PMID 17974005